beta-Alanine metabolism - Alteromonas macleodii ATCC 27126
KEGG pathway amac00410
Organism: Alteromonas macleodii ATCC 27126 (Prokaryotes > Bacteria > other Gammaproteobacteria > Alteromonas)
The steps and any description are KEGG's general ones. This genome's genes are matched to them by orthology.
Class: Metabolism > Metabolism of other amino acids

Reactions
* Propenoyl-CoA <=> 3-Hydroxypropionyl-CoA. 3-Hydroxypropionyl-CoA <=> Propenoyl-CoA + H2O (R03045, EC 4.2.1.17). Catalysed by 3-hydroxyacyl-CoA dehydrogenase / enoyl-CoA hydratase / 3-hydroxybutyryl-CoA epimerase: fadJ (MASE_05800); 3-hydroxyacyl-CoA dehydrogenase / enoyl-CoA hydratase / 3-hydroxybutyryl-CoA epimerase / enoyl-CoA isomerase: fadB (MASE_02315).
* 3-Oxopropanoate => Acetyl-CoA. 3-Oxopropanoate + CoA + NAD+ <=> Acetyl-CoA + CO2 + NADH + H+ (R00705, EC 1.2.1.18, 1.2.1.27). Catalysed by malonate-semialdehyde dehydrogenase (acetylating) / methylmalonate-semialdehyde dehydrogenase: MASE_15590, MASE_16110.
* 3-Oxopropanoate => Acetyl-CoA. 3-Oxopropanoate + CoA + NADP+ <=> Acetyl-CoA + CO2 + NADPH + H+ (R00706, EC 1.2.1.18). Catalysed by malonate-semialdehyde dehydrogenase (acetylating) / methylmalonate-semialdehyde dehydrogenase: MASE_15590, MASE_16110.
* beta-Alanine => Pantothenate. ATP + (R)-Pantoate + beta-Alanine <=> AMP + Diphosphate + Pantothenate (R02473, EC 6.3.2.1). Catalysed by pantoate--beta-alanine ligase: MASE_17355.
* L-Aspartate => beta-Alanine. L-Aspartate <=> beta-Alanine + CO2 (R00489, EC 4.1.1.15). Catalysed by glutamate decarboxylase: MASE_17360.
* 3-Aminopropanal => beta-Alanine. 3-Aminopropanal + NAD+ + H2O <=> beta-Alanine + NADH + H+ (R00904, EC 1.2.1.3). Catalysed by aldehyde dehydrogenase (NAD+): MASE_02125.
* 4-Aminobutyraldehyde => 4-Aminobutanoate. 4-Aminobutyraldehyde + NAD+ + H2O <=> 4-Aminobutanoate + NADH + H+ (R02549, EC 1.2.1.3). Catalysed by aldehyde dehydrogenase (NAD+): MASE_02125.
